Sulfur metabolism in Corynebacterium jeikeium
Subsystem of 38289.55 (emmamglass/Bacterial_Pathogens_GENRE_Database), a genome-scale metabolic model of Corynebacterium jeikeium. It holds 5 reactions and 8 genes.
The model file names no subsystems; reactions are grouped by the subsystem or pathway that their identifiers have in BiGG, VMH, KEGG or MetaCyc, so a group may be only a fragment of its pathway.
Gene identifiers with a prefix, such as clw:CLAC_11465, appear to be sequence matches in KEGG and can belong to other species.

1. alkanesulfonate, reduced-FMN:oxygen oxidoreductase, EC 1.14.14.5
   Alkanesulfonate + O2 + FMNH2 <=> FMN + H2O + Sulfite + RCHO  (cytosol)
   Genes: clw:CLAC_11465

2. Sulfite Reductase (Ferredoxin), EC 1.8.7.1
   Sulfite + 6 H+ + 6 Reducedferredoxin <=> 3 H2O + H2S + 6 Oxidizedferredoxin  (cytosol)
   Genes: coa:DR71_852

3. thiosulfate:cyanide sulfurtranserase, EC 2.8.1.1
   HCN + H2S2O3 <=> Thiocyanate + H+ + Sulfite  (cytosol)
   Genes: coa:DR71_871 or bri:FDF13_08965 or coa:DR71_623

4. Phosphoadenylyl-Sulfate Reductase (Thioredoxin), EC 1.8.4.8
   3-phosphoadenylylsulfate + trdrd <=> Adenosine 3-5-bisphosphate + H+ + Sulfite + trdox  (cytosol)
   Genes: coa:DR71_850

5. 3'-Phospho-5'-Adenylyl Sulfate 3'-Phosphohydrolase, EC 3.1.3.7
   H2O + 3-phosphoadenylylsulfate => Phosphate + APS  (cytosol)
   Genes: coa:DR71_1550 or clw:CLAC_05345